One subsystem of KBase model GCF_000014785.1, a genome-scale metabolic model of Alkalilimnicola ehrlichii MLHE-1: 3 reactions and 3 genes.
The model file names no subsystems; reactions are grouped by the subsystem or pathway that their identifiers have in BiGG, VMH, KEGG or MetaCyc, so a group may be only a fragment of its pathway.

1. D-Fructose 1-phosphate D-glyceraldehyde-3-phosphate-lyase, EC 4.1.2.13
   D-fructose-1-phosphate <=> Glycerone-phosphate + D-Glyceraldehyde  (cytosol)
   Genes: MLG_RS14380

2. D-Mannose 6-phosphate 1,6-phosphomutase, EC 5.4.2.8
   D-mannose-6-phosphate <=> D-Mannose1-phosphate  (cytosol)
   Genes: MLG_RS14385

3. GDP:D-mannose-1-phosphate guanylyltransferase, EC 2.7.7.22
   GDP + D-Mannose1-phosphate <=> Phosphate + GDP-mannose  (cytosol)
   Genes: MLG_RS00510

Subsystem: Fructose and mannose metabolism